1631346.7 (emmamglass/ProbioticsAndWomensHealth): Cysteine and methionine metabolism
Organism: Rubeoparvulum massiliense
25 reactions and 29 genes.
The model file names no subsystems; reactions are grouped by the subsystem or pathway that their identifiers have in BiGG, VMH, KEGG or MetaCyc, so a group may be only a fragment of its pathway.
Identifiers like psub:Pelsub_P0911 are KEGG genes, often of other species, which seem to stand in for this genome's matching genes.

reaction | equation | compartment | EC | gene rule | PMID
3-Mercaptolactate:NAD+ oxidoreductase | 3-Mercaptolactate + NAD ⇌ NADH + H+ + Mercaptopyruvate | cytosol | 1.1.1.27 | psub:Pelsub_P0911 | -
3-Mercaptopyruvate:cyanide sulfurtransferase | Mercaptopyruvate + Sulfite ⇌ Pyruvate + H2S2O3 | cytosol | 2.8.1.2 | nph:NP_2670A | -
L-Cystine L-Cysteine-Lyase (Deaminating) | L-Cystine + H2O ⇌ Thiocysteine + NH3 + Pyruvate | cytosol | 4.4.1.1, 4.4.1.8 | kol:Kole_0146 or atm:ANT_16320 | -
CGT | L-Glutamate + Mercaptopyruvate ⇌ 2-Oxoglutarate + L-Cysteine | cytosol | 2.6.1.1, 2.6.1.3 | anx:ACH33_12135 | -
L-Cysteate:2-oxoglutarate aminotransferase | L-Cysteate + 2-Oxoglutarate ⇌ L-Glutamate + 3-Sulfopyruvate | cytosol | 2.6.1.1 | anx:ACH33_12135 | -
3-Sulfino-L-Alanine:2-Oxoglutarate Aminotransferase | 3-Sulfinoalanine + 2-Oxoglutarate ⇌ 3-Sulfinopyruvate + L-Glutamate | cytosol | 2.6.1.1 | anx:ACH33_12135 | -
2-keto-4-methylthiobutyrate transamination | 4-methylthio 2-oxobutyrate + L-Glutamate ⇌ 2-Oxoglutarate + L-Methionine | cytosol | 2.6.1.5, 2.6.1.57 | mdv:C5Q96_00430 | -
L-Methionine methanethiol-lyase (deaminating) | H2O + L-Methionine → 2-Oxobutyrate + MTTL + NH3 | cytosol | 4.4.1.11 | cbi:CLJ_B0032 or ppun:PP4_08180 | -
5-Methyltetrahydrofolate:L-homocysteine S-methyltransferase | Homocysteine + 5-Methyltetrahydrofolate ⇌ L-Methionine + Tetrahydrofolate | cytosol | 2.1.1.13 | daa:AKL17_2636 or sdf:ACG33_06420 or daf:Desaf_2098 | -
Methionine Adenosyltransferase | H2O + ATP + L-Methionine → Phosphate + PPi + S-Adenosyl-L-methionine + H+ | cytosol | 2.5.1.6 | bson:S101395_01304 | -
Adenosylmethionine Decarboxylase | S-Adenosyl-L-methionine + H+ → S-Adenosylmethioninamine + CO2 | cytosol | 4.1.1.50 | coh:EAV92_12000 | -
Putrescine Aminopropyltransferase | Putrescine + S-Adenosylmethioninamine ⇌ Spermidine + H+ + 5-Methylthioadenosine | cytosol | 2.5.1.16 | aamy:GFC30_2061 or and:GRQ40_17825 | -
S-Adenosylmethioninamine:Spermidine 3-Aminopropyltransferase | Spermine + H+ + 5-Methylthioadenosine ⇌ Spermidine + S-Adenosylmethioninamine | cytosol | 2.5.1.16, 2.5.1.22 | aamy:GFC30_2061 or and:GRQ40_17825 | -
5'-methylthioadenosine nucleosidase | H2O + 5-Methylthioadenosine ⇌ 5-Methylthio-D-ribose + Adenine | cytosol | 3.2.2.16, 3.2.2.9 | blr:BRLA_c039090 | -
S-Methyl-5'-Thioadenosine:Phosphate S-Methyl-5-Thio-Alpha-D-Ribosyl-Transferase | methylthioribose-1-phosphate + Adenine → 5-Methylthioadenosine + Phosphate | cytosol | 2.4.2.28 | kyr:CVV65_12540 or thef:E1B22_09150 | -
S-Adenosyl-L-homocysteine homocysteinylribohydrolase | H2O + S-Adenosyl-homocysteine ⇌ S-Ribosylhomocysteine + Adenine | cytosol | 3.2.2.9 | blr:BRLA_c039090 | -
DNA (cytosine-5-)-methyltransferase | DNA cytosine + S-Adenosyl-L-methionine ⇌ DNA 5-methylcytosine + S-Adenosyl-homocysteine + H+ | cytosol | 2.1.1.37 | echg:FY206_05140 or blau:DQQ01_14690 or ank:AnaeK_3948 | -
(R)-2-hydroxyacid:NAD+ oxidoreductase | (2R)-3-Sulfolactate + NAD ⇌ 3-Sulfopyruvate + NADH + H+ | cytosol | 1.1.1.272, 1.1.1.337 | nmk:CHR53_21225 | -
L-Cysteine Hydrogen-Sulfide-Lyase (Deaminating; Pyruvate-Forming) | H2O + L-Cysteine → NH3 + Pyruvate + H+ + H2S | cytosol | 4.1.99.1, 4.4.1.1, 4.4.1.28 | kol:Kole_0146 or atm:ANT_16320 | -
O-Acetyl-L-Homoserine:Hydrogen Sulfide S-(3-Amino-3-Carboxypropyl)Transferase | O-Acetyl-L-homoserine + H2S → Acetate + Homocysteine | cytosol | 2.5.1.49, 4.2.99.10 | tpi:TREPR_0229 | -
Cysteine Synthase | H2S + O-Acetyl-L-serine → Acetate + L-Cysteine | cytosol | 2.5.1.47, 2.5.1.65 | cthm:CFE_1803 | -
5-Methylthio-5-deoxy-D-ribose-1-phosphate ketol-isomerase | methylthioribose-1-phosphate ⇌ methylthioribulose-1-phosphate | cytosol | 5.3.1.23 | aae:aq_2114 | -
L-Serine hydro-lyase (deaminating) | L-Serine ⇌ Dehydroalanine + H2O | cytosol | 4.3.1.17 | gsr:GS3922_10605 or bha:BH2497 | -
Serine Acetyltransferase | Acetyl-CoA + L-Serine ⇌ CoA + O-Acetyl-L-serine | cytosol | 2.3.1.30 | anx:ACH33_17965 or mpl:Mpal_1220 | -
Beta-cystathionase | (2R)-2-azaniumyl-4-{[(2R)-2-azaniumyl-2-carboxylatoethyl]sulfanyl}butanoate + H2O → NH3 + Pyruvate + Homocysteine | cytosol | 4.4.1.8 | kol:Kole_0146 or atm:ANT_16320 | -

Genes: coh:EAV92_12000, cbi:CLJ_B0032, ppun:PP4_08180, nph:NP_2670A, daa:AKL17_2636, sdf:ACG33_06420, daf:Desaf_2098, psub:Pelsub_P0911, aae:aq_2114, gsr:GS3922_10605, bha:BH2497, kyr:CVV65_12540, thef:E1B22_09150, echg:FY206_05140, blau:DQQ01_14690, ank:AnaeK_3948, aamy:GFC30_2061, and:GRQ40_17825, bson:S101395_01304, tpi:TREPR_0229, anx:ACH33_17965, mpl:Mpal_1220, kol:Kole_0146, atm:ANT_16320, nmk:CHR53_21225, blr:BRLA_c039090, anx:ACH33_12135, cthm:CFE_1803, mdv:C5Q96_00430